One subsystem of blankName (saracardoso/Metabolic_Models), a genome-scale metabolic model of Homo sapiens: 8 reactions and 9 genes.

- H2O + phosphatidylinositol-4,5-bisphosphate => 1-phosphatidyl-1D-myo-inositol-5-phosphate + Pi in the nucleus. Phosphatidylinositol-3,4-Bisphosphate 4-Phosphatase (EC 3.1.3.66), no gene assigned. PMID 11756679, 7556092, 7567999, 9295334, 9356448. Closed in the default model.
- 1-phosphatidyl-1D-myo-inositol-5-phosphate + H2O => PI pool + Pi in the nucleus. Phosphatidylinositol-3,4,5-Trisphosphate 3-Phosphatase (EC 3.1.3.67), no gene assigned. PMID 7556092, 9367831. Closed in the default model.
- H2O + PI pool => H+ + inositol + phosphatidate-LD-PI pool in the cytosol. Phospholipase D (EC 3.1.4.4), encoded by PLD2. PMID 3135804.
- H2O + PI pool => H+ + inositol + phosphatidate-LD-PI pool in the endoplasmic reticulum. Phospholipase D (EC 3.1.4.4), encoded by PLD1. PMID 3135804.
- H2O + phosphatidylinositol-4,5-bisphosphate <=> Pi + 1-phosphatidyl-1D-myo-inositol-5-phosphate in the mitochondria. Phosphatidylinositol-3,4-Bisphosphate 4-Phosphatase (EC 3.1.3.66), encoded by OXSM. PMID 11756679, 7556092, 7567999, 9295334, 9356448.
- ATP + 1-phosphatidyl-1D-myo-inositol-5-phosphate => ADP + H+ + phosphatidylinositol-4,5-bisphosphate in the mitochondria. 1-Phosphatidylinositol 4-Kinase (EC 2.7.1.67), encoded by PI4KB or PI4KA. PMID 10358929, 11493657, 7961848, 9211928.
- ATP + phosphatidylinositol-3,5-bisphosphate => ADP + H+ + phosphatidylinositol-3,4,5-trisphosphate in the endoplasmic reticulum. 1-Phosphatidylinositol-4-Phosphate 5-Kinase (EC 2.7.1.68), encoded by PIP4K2A or PIP4K2C or PIP4K2B. PMID 10231032, 10358929, 11493657, 9211928.
- H2O + phosphatidylinositol-3,4,5-trisphosphate <=> phosphatidylinositol-3,5-bisphosphate + Pi in the endoplasmic reticulum. Phosphatidylinositol-3,4,5-Trisphosphate 3-Phosphatase (EC 3.1.3.67), encoded by TPTE2. PMID 7556092.

Genes: OXSM, PIP4K2A, PIP4K2C, PIP4K2B, PI4KB, PI4KA, TPTE2, PLD2, PLD1

Subsystem: Phosphatidylinositol phosphate metabolism